# Carbon fixation in photosynthetic organisms - Coxiella burnetii CbuK_Q154
KEGG pathway cbc00710
Organism: Coxiella burnetii CbuK_Q154 (Prokaryotes > Bacteria > other Gammaproteobacteria > Coxiella)
Derived from the reference map by orthology, which does not show that the pathway is active here.
Class: Metabolism > Energy metabolism

Reductive pentose phosphate cycle (Calvin cycle) (module M00165, partly present):
1) CO2 + D-Ribulose 1,5-bisphosphate => 3-Phospho-D-glycerate. Reaction R00024. No gene is listed for this step.
2) 3-Phospho-D-glycerate => 3-Phospho-D-glyceroyl phosphate. ATP + 3-Phospho-D-glycerate <=> ADP + 3-Phospho-D-glyceroyl phosphate (R01512, EC 2.7.2.3). Catalysed by phosphoglycerate kinase: pgk (CbuK_0074).
3) 3-Phospho-D-glyceroyl phosphate => D-Glyceraldehyde 3-phosphate. D-Glyceraldehyde 3-phosphate + Orthophosphate + NAD+ <=> 3-Phospho-D-glyceroyl phosphate + NADH + H+ (R01061, EC 1.2.1.12). Catalysed by glyceraldehyde 3-phosphate dehydrogenase (phosphorylating): gap (CbuK_0073).
4) D-Glyceraldehyde 3-phosphate <=> Glycerone phosphate (R01015, EC 5.3.1.1). Catalysed by triosephosphate isomerase (TIM): tpiA (CbuK_0582).
5) D-Glyceraldehyde 3-phosphate + Glycerone phosphate => D-Fructose 1,6-bisphosphate. D-Fructose 1,6-bisphosphate <=> Glycerone phosphate + D-Glyceraldehyde 3-phosphate (R01068, EC 4.1.2.13). Catalysed by fructose-bisphosphate aldolase, class II: fbaA (CbuK_0230).
6) D-Fructose 1,6-bisphosphate => D-Fructose 6-phosphate. Reaction R00762. No gene is listed for this step.
7) D-Fructose 6-phosphate + D-Glyceraldehyde 3-phosphate <=> D-Erythrose 4-phosphate + D-Xylulose 5-phosphate (R01067, EC 2.2.1.1). Catalysed by transketolase: tkt (CbuK_0072).
8) D-Erythrose 4-phosphate + Glycerone phosphate => Sedoheptulose 1,7-bisphosphate. Sedoheptulose 1,7-bisphosphate <=> Glycerone phosphate + D-Erythrose 4-phosphate (R01829, EC 4.1.2.13). Catalysed by fructose-bisphosphate aldolase, class II: fbaA.
9) From the product of step 7: D-Erythrose 4-phosphate + D-Fructose 6-phosphate => Sedoheptulose 7-phosphate + D-Glyceraldehyde 3-phosphate. Sedoheptulose 7-phosphate + D-Glyceraldehyde 3-phosphate <=> D-Erythrose 4-phosphate + D-Fructose 6-phosphate (R08575, EC 2.2.1.2). Catalysed by transaldolase: CbuK_1580.
10) From the product of step 8: Sedoheptulose 1,7-bisphosphate => Sedoheptulose 7-phosphate. Reaction R01845. No gene is listed for this step.
11) Sedoheptulose 7-phosphate + D-Glyceraldehyde 3-phosphate <=> D-Ribose 5-phosphate + D-Xylulose 5-phosphate (R01641, EC 2.2.1.1). Catalysed by transketolase: tkt.
12) D-Ribose 5-phosphate <=> D-Ribulose 5-phosphate (R01056, EC 5.3.1.6). Catalysed by ribose 5-phosphate isomerase A: rpiA (CbuK_0214).
13) From the product of step 11: D-Xylulose 5-phosphate => D-Ribulose 5-phosphate. D-Ribulose 5-phosphate <=> D-Xylulose 5-phosphate (R01529, EC 5.1.3.1). Catalysed by ribulose-phosphate 3-epimerase: rpe (CbuK_0172).
14) D-Ribulose 5-phosphate => D-Ribulose 1,5-bisphosphate. Reaction R01523. No gene is listed for this step.

Further reactions:
Oxaloacetate => (S)-Malate. (S)-Malate + NAD+ <=> Oxaloacetate + NADH + H+ (R00342, EC 1.1.1.37). Catalysed by malate dehydrogenase: mdh (CbuK_1102).
Oxaloacetate => Phosphoenolpyruvate. ATP + Oxaloacetate <=> ADP + Phosphoenolpyruvate + CO2 (R00341, EC 4.1.1.49). Catalysed by phosphoenolpyruvate carboxykinase (ATP): pckA (CbuK_2142).
